Plant polysaccharide degradation in Escherichia coli KTE42
Subsystem of AGORA2 Escherichia coli KTE42, a genome-scale metabolic model of Escherichia coli KTE42, version 2.01. It holds 6 reactions and 5 genes.

- Apigenin 7-O-beta-D-glucoside + UDP-apiose <-> Apigenin 7-O-[beta-D-apiosyl-(1->2)-beta-D-glucoside] + H+ + UDP in the cytosol. UDP-apiose:apigenin 7-O-beta-D-glucoside 2-O-beta-D-apiofuranosyltransferase, encoded by WGE_RS16605.
- L-arabinose + ATP <-> ADP + beta-L-Arabinose 1-phosphate in the cytosol. ATP:L-arabinose 1-phosphotransferase, encoded by WGE_RS21295 or WP_000144073.1.
- H2O + Melibiose -> D-Galactose + D-glucose in the cytosol. a-galactosidase (melibiose) (EC 3.2.1.22), encoded by WGE_RS20215.
- H2O + Stachyose <-> D-Galactose + Raffinose in the cytosol. a-galactosidase (stachyose) (EC 3.2.1.22), encoded by WGE_RS20215.
- H2O + Raffinose -> D-Galactose + Sucrose in the cytosol. Raffinose galactohydrolase (EC 3.2.1.22), encoded by WGE_RS20215.
- H2O + Sucrose -> D-Fructose + D-glucose in the cytosol. sucrose hydrolyzing enzyme (EC 3.2.1.26), encoded by WGE_RS15120.

Genes: WGE_RS16605, WGE_RS21295, WP_000144073.1, WGE_RS20215, WGE_RS15120